SRR9222407.asm1 (Gibbons-Lab/2021_microbiome_course_data): Terpenoid backbone biosynthesis
Organism: an organism or community that the file does not name
3 reactions and 4 genes.
The model file names no subsystems; reactions are grouped by the subsystem or pathway that their identifiers have in BiGG, VMH, KEGG or MetaCyc, so a group may be only a fragment of its pathway.

reaction | equation | compartment | EC | gene rule | PMID
Geranylgeranyltranstransferase | Geranylgeranyl diphosphate + Isopentenyl diphosphate → All trans Pentaprenyl diphosphate + Diphosphate | cytosol | 2.5.1.81 | k141_1152_3 or k141_1744_23 or k141_3161_17 | -
Trans pentaprenyltranstransferase | Isopentenyl diphosphate + All trans Pentaprenyl diphosphate → All trans Hexaprenyl diphosphate + Diphosphate | cytosol | 2.5.1.- | k141_1744_23 | -
2C-methyl-D-erythritol 2,4 cyclodiphosphate dehydratase | 2-C-methyl-D-erythritol 2,4-cyclodiphosphate + NADPH → 1-hydroxy-2-methyl-2-(E)-butenyl 4-diphosphate + H2O + NADP+ | cytosol | - | k141_2219_6 | -

Genes: k141_1152_3, k141_1744_23, k141_3161_17, k141_2219_6